A KEGG organism pathway
Organism: Klebsiella variicola DX120E (Prokaryotes > Bacteria > Enterobacteria > Klebsiella)
Genes are placed on KEGG's reference pathway by orthology. The organism may not use every step.

Genes:
  KR75_08950: undecaprenyl-phosphate alpha-N-acetylglucosaminyl 1-phosphate transferase [K02851; EC 2.7.8.33, 2.7.8.35]
  KR75_26280: mannosyltransferase [K12993; EC 2.4.1.371, 2.4.1.-]

The pathway described above: O-Antigen repeat unit biosynthesis - Klebsiella variicola DX120E
KEGG pathway kvd00542
Class: Metabolism > Glycan biosynthesis and metabolism
